Cardiolipin Biosynthesis CL(12:0/i-17:0/19:0/23:0) (PW270610)

Organism: Mus musculus
Category: Metabolic
Propagated by homology from PW196115

Description:
Cardiolipin (CL) is an important component of the inner mitochondrial membrane where it constitutes about 20% of the total lipid composition. It is essential for the optimal function of numerous enzymes that are involved in mitochondrial energy metabolism (Wikipedia). Cardiolipin biosynthesis occurs mainly in the mitochondria, but there also exists an alternative synthesis route for CDP-diacylglycerol that takes place in the endoplasmic reticulum. This second route may supplement this pathway. All membrane-localized enzymes are coloured dark green in the image. First, dihydroxyacetone phosphate (or glycerone phosphate) from glycolysis is used by the cytosolic enzyme glycerol-3-phosphate dehydrogenase [NAD(+)] to synthesize sn-glycerol 3-phosphate. Second, the mitochondrial outer membrane enzyme glycerol-3-phosphate acyltransferase esterifies an acyl-group to the sn-1 position of sn-glycerol 3-phosphate to form 1-acyl-sn-glycerol 3-phosphate (lysophosphatidic acid or LPA). Third, the enzyme 1-acyl-sn-glycerol-3-phosphate acyltransferase converts LPA into phosphatidic acid (PA or 1,2-diacyl-sn-glycerol 3-phosphate) by esterifying an acyl-group to the sn-2 position of the glycerol backbone. PA is then transferred to the inner mitochondrial membrane to continue cardiolipin synthesis. Fourth, magnesium-dependent phosphatidate cytidylyltransferase catalyzes the conversion of PA into CDP-diacylglycerol. Fifth, CDP-diacylglycerol--glycerol-3-phosphate 3-phosphatidyltransferase synthesizes phosphatidylglycerophosphate (PGP). Sixth, phosphatidylglycerophosphatase and protein-tyrosine phosphatase dephosphorylates PGP to form phosphatidylglycerol (PG). Last, cardiolipin synthase catalyzes the synthesis of cardiolipin by transferring a phosphatidyl group from a second CDP-diacylglycerol to PG. It requires a divalent metal cation cofactor.